One subsystem of 16bestgem Ectocarpus sp7, a genome-scale metabolic model of Ectocarpus: 4 reactions and 16 genes.

1. Protoporphyrin ferro-lyase
   protoheme + 2 H+ ⇌ protoporphyrin IX + Fe2+  (cytosol)
   Genes: (Ec_10_002430_1) or (Ec_01_005360_1) or (Ec_10_001650_1 and Ec_10_001640_1) or (Ec_19_001685_1 and Ec_19_001690_1)

2. Uroporphyrinogen-III carboxy-lyase
   uroporphyrinogen-III + 4 H+ → coproporphyrinogen III + 4 CO2  (cytosol)
   Genes: (Ec_24_000650_1) or (Ec_24_000620_1) or (Ec_01_000360_1) or (Ec_25_002760_1)

3. Coproporphyrinogen:oxygen oxidoreductase(decarboxylating)
   coproporphyrinogen III + dioxygen + 2 H+ → protoporphyrinogen IX + 2 CO2 + 2 H2O  (cytosol)
   Genes: (Ec_08_001470_1) or (Ec_19_005390_1) or (Ec_19_005390_1 and Ec_08_001470_1) or (Ec_26_002590_1 and Ec_26_002590_2)

4. Protoporphyrinogen-IX:oxygen oxidoreductase
   protoporphyrinogen IX + 3 dioxygen → protoporphyrin IX + 3 hydrogen peroxide  (cytosol)
   Genes: (Ec_25_003100_1) or (Ec_12_002415_1)

Subsystem: heme b biosynthesis I (aerobic)